Path2Models BMID000000141830: Nicotinate and nicotinamide metabolism
Organism: Rickettsia japonica (strain ATCC VR-1363 / YH)
8 reactions and 8 genes.
The model assigns no subsystems; reactions are grouped by the KEGG pathway of their KEGG reaction, so a group may be only a fragment of its pathway. Arrows are two-way because the pipeline did not curate directions.

- fumarate(2-) <=> maleate(2-) in the intracellular. Maleate cis-trans-isomerase (EC 5.2.1.1), no gene assigned.
- H2O + maleamate <=> maleate(2-) + NH4(+) in the intracellular. maleamate amidohydrolase (EC 3.5.1.107), no gene assigned.
- H2O + N-formylmaleamate <=> H(+) + formate + maleamate in the intracellular. N-formylmaleamic acid amidohydrolase (EC 3.5.1.106), no gene assigned.
- H(+) + N-formylmaleamate <=> dioxygen + pyridine-2,5-diol in the intracellular. 2,5-dihydroxypyridine:oxygen 5,6-oxidoreductase (EC 1.13.11.9), no gene assigned.
- 2 H(+) + 2 NADH(2-) + dioxygen + 4-(6-hydroxypyridin-3-yl)-4-oxobutanoate <=> 4-oxobutanoate + H2O + 2 NAD(+) + pyridine-2,5-diol in the intracellular. 6-hydroxy-3-succinoylpyridine hydrolase (EC 1.14.13.163, 3.7.1.-), no gene assigned.
- H(+) + NADP(+) + ADP <=> ATP + NAD(+) in the intracellular. ATP:NAD+ 2'-phosphotransferase (EC 2.7.1.23), encoded by RJP_RS03230 [RJP_0476] or RJP_RS00605 [RJP_0078] or RJP_RS06780 [RJP_0981] or RJP_RS06785 [RJP_0982] or MetaCyc_GJUC_476_MONOMER.
- NADPH + NAD(+) <=> NADH(2-) + NADP(+) in the intracellular. NADPH:NAD+ oxidoreductase (EC 1.6.1.1, 1.6.1.2), encoded by RJP_RS00605 [RJP_0078] or RJP_RS06780 [RJP_0981] or RJP_RS06785 [RJP_0982] or RJP_RS03230 [RJP_0476] or MetaCyc_GJUC_78_MONOMER or MetaCyc_GJUC_981_MONOMER or MetaCyc_GJUC_982_MONOMER.
- H2O + NADP(+) <=> NAD(+) + phosphate in the intracellular. NADP+ 2'-phosphohydrolase (EC 3.1.3.-), no gene assigned.